Path2Models BMID000000140917: N-Glycan biosynthesis
Organism: Thermococcus onnurineus (strain NA1)
3 reactions and 4 genes.
The model assigns no subsystems; reactions are grouped by the KEGG pathway of their KEGG reaction, so a group may be only a fragment of its pathway. Arrows are two-way because the pipeline did not curate directions.

- Dolichyl diphosphate + MNXM9288 <=> Protein asparagine + MNXM9308 in the intracellular. R05976_c (EC 2.4.99.18), encoded by TON_RS03985 [TON_0775] or TON_RS09265 [TON_1820].
- UDP-N-acetyl-alpha-D-glucosamine(2-) + Dolichyl phosphate <=> UMP(2-) + N-Acetyl-D-glucosaminyldiphosphodolichol in the intracellular. UDP-N-acetyl-D-glucosamine:dolichyl-phosphate N-acetyl-D-glucosamine phosphotransferase (EC 2.7.8.15), encoded by TON_RS06910 [TON_1365].
- H(+) + GDP-alpha-D-mannose + Dolichyl phosphate <=> Dolichyl phosphate D-mannose + GDP(2-) in the intracellular. GDPmannose:dolichyl-phosphate O-beta-D-mannosyltransferase (EC 2.4.1.83), encoded by TON_RS09785 [TON_1918].